Glycine, serine and threonine metabolism in an organism or community that the file does not name
Subsystem of 1496.16373.PATRIC.KEGGprot.bhi (csbl/cdifficile_diet_interactions), a genome-scale metabolic model of an organism or community that the file does not name. It holds 21 reactions and 34 genes.
The model file names no subsystems; reactions are grouped by the subsystem or pathway that their identifiers have in BiGG, VMH, KEGG or MetaCyc, so a group may be only a fragment of its pathway.
The model names genes by KEGG entries, such as cdf:CD630_09950. These are probably homologs, not this organism's own genes.

- 3-Phosphoglycerate + NAD <-> 3-Phosphonooxypyruvate + NADH + H+ in the cytosol. Phosphoglycerate Dehydrogenase (EC 1.1.1.95), encoded by cdf:CD630_09950 or lku:APS55_04210.
- Ectoine + H2O <-> (2S)-2-acetamido-4-aminobutanoate in the cytosol. R09800 (EC 3.5.4.44), encoded by amt:Amet_1194 or keb:GXN75_13265 or bco:Bcell_3360.
- L-Homoserine + ATP -> ADP + H+ + O-Phospho-L-homoserine in the cytosol. ATP:L-homoserine O-phosphotransferase (EC 2.7.1.39), encoded by cdf:CD630_21190 or hsw:Hsw_PA0101.
- O-Phospho-L-homoserine + H2O -> L-Threonine + Phosphate in the cytosol. O-Phospho-L-homoserine phospho-lyase (adding water) (EC 4.2.3.1, 4.2.99.2), encoded by cdf:CD630_21180 or bcg:BCG9842_B3356.
- NAD + L-Threonine <-> L-2-Amino-acetoacetate + NADH + H+ in the cytosol. L-Threonine:NAD+ oxidoreductase (EC 1.1.1.103), encoded by fek:C1H87_02770.
- L-Threonine <-> Glycine + Acetaldehyde in the cytosol. Threonine Aldolase (EC 4.1.2.5), encoded by cdc:CD196_2431.
- L-Serine + Tetrahydrofolate <-> H2O + Glycine + 5-10-Methylenetetrahydrofolate in the cytosol. 5,10-Methylenetetrahydrofolate:glycine hydroxymethyltransferase (EC 2.1.2.1), encoded by cdf:CD630_28340 or cdf:CD630_27260 or fnc:HMPREF0946_01282.
- L-Glutamate + Glyoxalate <-> 2-Oxoglutarate + Glycine in the cytosol. Glycine Transaminase (EC 2.6.1.4, 2.6.1.44), encoded by cex:CSE_12940 or pcl:Pcal_1612.
- L-Glutamate + L-Aspartate4-semialdehyde <-> L-2,4-Diaminobutyrate + 2-Oxoglutarate in the cytosol. L-2,4-diaminobutyrate:2-oxoglutarate 4-aminotransferase (EC 2.6.1.-, 2.6.1.76), encoded by pbh:AAW51_2718.
- Glyoxalate + L-Serine <-> Hydroxypyruvate + Glycine in the cytosol. Serine--Glyoxylate Aminotransferase (EC 2.6.1.45), encoded by cex:CSE_12940 or pcl:Pcal_1612.
- L-Allothreonine <-> Glycine + Acetaldehyde in the cytosol. Rxn0-5234.M.Chlamyexp.L-Allo-Threonine (EC 4.1.2.48, 4.1.2.49, 4.1.2.5), encoded by cdc:CD196_2431.
- Pyruvate + L-Serine <-> L-Alanine + Hydroxypyruvate in the cytosol. Serine--Pyruvate Aminotransferase (EC 2.6.1.51), encoded by cex:CSE_12940 or pcl:Pcal_1612.
- S-Aminomethyldihydrolipoylprotein + Tetrahydrofolate <-> Dihydrolipolprotein + NH3 + 5-10-Methylenetetrahydrofolate in the cytosol. S-Aminomethyldihydrolipoylprotein:(6S)-Tetrahydrofolate Aminomethyltransferase (Ammonia-Forming) (EC 2.1.2.10), encoded by dsl:Dacsa_3563.
- Creatine + H2O -> Urea + Sarcosine in the cytosol. Creatine amidinohydrolase (EC 3.5.3.3), encoded by cfn:CFAL_02435 or apm:HIMB5_00002710 or mamo:A6B35_32655.
- NAD + L-Homoserine <-> NADH + H+ + L-Aspartate4-semialdehyde in the cytosol. Homoserine Dehydrogenase (EC 1.1.1.3), encoded by cfu:CFU_2457 or cdf:CD630_11660 or cdf:CD630_15800.
- 4-Phospho-L-aspartate + NADPH + H+ <-> L-Aspartate4-semialdehyde + NADP + Phosphate in the cytosol. Aspartate-Semialdehyde Dehydrogenase (EC 1.2.1.11), encoded by kci:CKCE_0405 or cdf:CD630_32240.
- NADP + L-Homoserine <-> NADPH + H+ + L-Aspartate4-semialdehyde in the cytosol. Homoserine Dehydrogenase (EC 1.1.1.3), encoded by cfu:CFU_2457 or cdf:CD630_11660 or cdf:CD630_15800.
- D-Serine -> NH3 + Pyruvate in the cytosol. D-Serine Ammonia-Lyase (EC 4.3.1.18), encoded by ppr:PBPRA1270.
- phosphoserine + H2O -> Phosphate + L-Serine in the cytosol. L-O-Phosphoserine phosphohydrolase (EC 3.1.3.3), encoded by pdc:CDIF630_02014 or pdc:CDIF630_00363 or fpl:Ferp_0598.
- L-Serine -> NH3 + Pyruvate in the cytosol. L-Serine Ammonia-Lyase (EC 4.2.1.13, 4.3.1.17, 4.3.1.19), encoded by cdf:CD630_25140 or cdf:CD630_32220.
- ATP + L-Aspartate <-> ADP + 4-Phospho-L-aspartate in the cytosol. Aspartate Kinase (EC 2.7.2.4), encoded by cdf:CD630_20540 or cdf:CD630_13220.